Path2Models BMID000000142531: Histidine metabolism
Organism: Alteromonas macleodii (strain English Channel 673)
16 reactions and 15 genes.
The model assigns no subsystems; reactions are grouped by the KEGG pathway of their KEGG reaction, so a group may be only a fragment of its pathway. Arrows are two-way because the pipeline did not curate directions.

1. 4-imidazolone-5-propanoate amidohydrolase (MNXR55662_i), EC 3.5.2.7
   H(+) + H2O + 4-Imidazolone-5-propanoate <=> H(+) + N-formimidoyl-L-glutamate(1-)  (intracellular)
   Genes: AMEC673_04075

2. N-Formimino-L-glutamate formiminohydrolase (MNXR33152_i), EC 3.5.3.8
   H2O + N-formimidoyl-L-glutamate(1-) <=> formamide + L-glutamate  (intracellular)
   Genes: AMEC673_04070

3. 5-Amino-2-oxopentanoate:2-oxoglutarate aminotransferase (MNXR31722_i), EC 2.6.1.9
   3-(imidazol-4-yl)-2-oxopropyl phosphate(2-) + L-glutamate <=> L-histidinol phosphate(1-) + 2-oxoglutarate  (intracellular)
   Genes: AMEC673_11200 or AMEC673_12420 or AMEC673_16030

4. L-Histidinol-phosphate phosphohydrolase (MNXR2969_i), EC 3.1.3.15
   L-histidinol(1+) + phosphate <=> L-histidinol phosphate(1-) + H2O  (intracellular)
   Genes: AMEC673_12425

5. R04558 (MNXR31741_i), EC 2.4.2.-, 4.1.3.-
   H(+) + D-erythro-1-(imidazol-4-yl)glycerol 3-phosphate(2-) + 5-amino-1-(5-phospho-D-ribosyl)imidazole-4-carboxamide(2-) + L-glutamate <=> 5-[(5-phospho-1-deoxy-D-ribulos-1-ylimino)methylamino]-1-(5-phospho-D-ribosyl)imidazole-4-carboxamide + L-glutamine zwitterion  (intracellular)
   Genes: AMEC673_12440 or AMEC673_12430

6. N-(5'-Phospho-D-ribosylformimino)-5-amino-1- (5''-phospho-D-ribosyl)-4-imidazolecarboxamide ketol-isomerase (MNXR4439_i), EC 5.3.1.16
   1-(5-phospho-D-ribosyl)-5-[(5-phospho-D-ribosylamino)methylideneamino]imidazole-4-carboxamide(4-) <=> 5-[(5-phospho-1-deoxy-D-ribulos-1-ylimino)methylamino]-1-(5-phospho-D-ribosyl)imidazole-4-carboxamide  (intracellular)
   Genes: AMEC673_12435

7. 5-Formiminotetrahydrofolate:L-glutamate N-formiminotransferase (MNXR32839_i), EC 2.1.2.5, 4.3.1.4
   L-glutamate + 5-formimidoyltetrahydrofolate(2-) <=> N-formimidoyl-L-glutamate(1-) + (6S)-5,6,7,8-tetrahydrofolate  (intracellular)
   Genes: AMEC673_04070

8. 4,5-Dihydro-4-oxo-5-imidazolepropanoate hydro-lyase (MNXR56038_i), EC 4.2.1.49
   H(+) + 4-Imidazolone-5-propanoate <=> H(+) + H2O + trans-urocanate  (intracellular)
   Genes: AMEC673_04085

9. L-histidine ammonia-lyase (urocanate-forming) (MNXR2963_i), EC 4.3.1.3
   NH4(+) + trans-urocanate <=> L-histidine zwitterion  (intracellular)
   Genes: AMEC673_04090

10. L-histidinal:NAD+ oxidoreductase (MNXR59227_i), EC 1.1.1.23
   H2O + L-histidinal + NAD(+) <=> 2 H(+) + NADH(2-) + L-histidine zwitterion  (intracellular)
   Genes: AMEC673_12415

11. L-Histidinol:NAD+ oxidoreductase (MNXR58251_i), EC 1.1.1.23
   H(+) + NADH(2-) + L-histidinal <=> L-histidinol(1+) + NAD(+)  (intracellular)
   Genes: AMEC673_12415

12. 1-(5-phospho-D-ribosyl)-ATP:diphosphate phospho-alpha-D-ribosyl-transferase (MNXR55088_i), EC 2.4.2.17
   ATP + 5-phosphoribosyl diphosphate <=> diphosphate(3-) + 1-(5-phospho-D-ribosyl)-ATP  (intracellular)
   Genes: AMEC673_12410

13. Phosphoribosyl-ATP pyrophosphohydrolase (MNXR4426_i), EC 3.6.1.31
   H(+) + diphosphate(3-) + 1-(5-phosphoribosyl)-5'-AMP <=> 1-(5-phospho-D-ribosyl)-ATP + H2O  (intracellular)
   Genes: AMEC673_12445

14. D-erythro-1-(Imidazol-4-yl)glycerol 3-phosphate hydro-lyase (MNXR3090_i), EC 4.2.1.19
   3-(imidazol-4-yl)-2-oxopropyl phosphate(2-) + H2O <=> D-erythro-1-(imidazol-4-yl)glycerol 3-phosphate(2-)  (intracellular)
   Genes: AMEC673_12425

15. 1-(5-phospho-D-ribosyl)-AMP 1,6-hydrolase (MNXR4424_i), EC 3.5.4.19
   1-(5-phospho-D-ribosyl)-5-[(5-phospho-D-ribosylamino)methylideneamino]imidazole-4-carboxamide(4-) <=> 1-(5-phosphoribosyl)-5'-AMP + H2O  (intracellular)
   Genes: AMEC673_12445

16. N-Formyl-L-aspartate amidohydrolase (MNXR6633_i), EC 3.5.1.15, 3.5.1.8
   H2O + N-formyl-L-aspartate(2-) <=> formate + L-aspartate(1-)  (intracellular)
   Genes: AMEC673_14410